A KEGG organism pathway
Organism: Rhodococcus sp. JS3073 (Prokaryotes > Bacteria > Actinomycetota > Rhodococcus)
Derived from the reference map by orthology, which does not show that the pathway is active here.
Only part of this genome's gene assignments is listed here.

## Reactions
  Propanoyl-CoA <=> Propenoyl-CoA. Electron-transferring flavoprotein + Propanoyl-CoA <=> Reduced electron-transferring flavoprotein + Propenoyl-CoA (R04432, EC 1.3.8.1). Catalysed by butyryl-CoA dehydrogenase: OYT95_38950.
  Propanoyl-CoA <=> Propenoyl-CoA. Propanoyl-CoA + Oxygen <=> Propenoyl-CoA + Hydrogen peroxide (R12356, EC 1.3.3.6). Catalysed by acyl-CoA oxidase: OYT95_28460.
  Propenoyl-CoA <=> 3-Hydroxypropionyl-CoA. 3-Hydroxypropionyl-CoA <=> Propenoyl-CoA + H2O (R03045, EC 4.2.1.17). Catalysed by enoyl-CoA hydratase: OYT95_01160, OYT95_01870, OYT95_01905, OYT95_04225, OYT95_16645, OYT95_23345, OYT95_30955; 3-hydroxyacyl-CoA dehydrogenase / enoyl-CoA hydratase / 3-hydroxybutyryl-CoA epimerase: OYT95_05975, OYT95_16045.
  3-Oxopropanoate => Acetyl-CoA. 3-Oxopropanoate + CoA + NAD+ <=> Acetyl-CoA + CO2 + NADH + H+ (R00705, EC 1.2.1.18, 1.2.1.27). Catalysed by malonate-semialdehyde dehydrogenase (acetylating) / methylmalonate-semialdehyde dehydrogenase: OYT95_01880, OYT95_14185, OYT95_14600, OYT95_23380, OYT95_23420, OYT95_23700, OYT95_30935, OYT95_31980, OYT95_39380.
  3-Oxopropanoate => Acetyl-CoA. 3-Oxopropanoate + CoA + NADP+ <=> Acetyl-CoA + CO2 + NADPH + H+ (R00706, EC 1.2.1.18). Catalysed by malonate-semialdehyde dehydrogenase (acetylating) / methylmalonate-semialdehyde dehydrogenase: OYT95_01880, OYT95_14185, OYT95_14600, OYT95_23380, OYT95_23420, OYT95_23700, OYT95_30935, OYT95_31980, OYT95_39380.
  beta-Alanine <=> 3-Oxopropanoate. beta-Alanine + 2-Oxoglutarate <=> 3-Oxopropanoate + L-Glutamate (R00908, EC 2.6.1.19). Catalysed by 4-aminobutyrate aminotransferase: OYT95_14205, OYT95_39800, OYT95_40320; 4-aminobutyrate aminotransferase / (S)-3-amino-2-methylpropionate transaminase / 5-aminovalerate transaminase: gabT (OYT95_08635), gabT (OYT95_20040), gabT (OYT95_22220).
  beta-Alanine => Pantothenate. ATP + (R)-Pantoate + beta-Alanine <=> AMP + Diphosphate + Pantothenate (R02473, EC 6.3.2.1). Catalysed by pantoate--beta-alanine ligase: panC (OYT95_14815).
  L-Aspartate => beta-Alanine. L-Aspartate <=> beta-Alanine + CO2 (R00489, EC 4.1.1.15). Catalysed by glutamate decarboxylase: OYT95_06485.
  3-Ureidopropionate <=> beta-Alanine. 3-Ureidopropionate + H2O <=> beta-Alanine + CO2 + Ammonia (R00905, EC 3.5.1.6). Catalysed by beta-ureidopropionase / N-carbamoyl-L-amino-acid hydrolase: OYT95_22160, OYT95_24570.
  3-Aminopropanal => beta-Alanine. 3-Aminopropanal + NAD+ + H2O <=> beta-Alanine + NADH + H+ (R00904, EC 1.2.1.3, 1.2.1.5). Catalysed by aldehyde dehydrogenase (NAD+): OYT95_00925, OYT95_01130, OYT95_02165, OYT95_10320, OYT95_10705, OYT95_13440, OYT95_15575, OYT95_21670, OYT95_22310, OYT95_22575, OYT95_22715, OYT95_22810, OYT95_23080, OYT95_23115, OYT95_23910, OYT95_24740, OYT95_29930, OYT95_35435, OYT95_35625, OYT95_36145, OYT95_37310, OYT95_38785, OYT95_38975, OYT95_39200, OYT95_40065, OYT95_40070, OYT95_40590, OYT95_42575; aldehyde dehydrogenase (NAD(P)+): OYT95_30125.
  4-Aminobutyraldehyde => 4-Aminobutanoate. 4-Aminobutyraldehyde + NAD+ + H2O <=> 4-Aminobutanoate + NADH + H+ (R02549, EC 1.2.1.19, 1.2.1.3). Catalysed by aldehyde dehydrogenase (NAD+): OYT95_00925, OYT95_01130, OYT95_02165, OYT95_10320, OYT95_10705, OYT95_13440, OYT95_15575, OYT95_21670, OYT95_22310, OYT95_22575, OYT95_22715, OYT95_22810, OYT95_23080, OYT95_23115, OYT95_23910, OYT95_24740, OYT95_29930, OYT95_35435, OYT95_35625, OYT95_36145, OYT95_37310, OYT95_38785, OYT95_38975, OYT95_39200, OYT95_40065, OYT95_40070, OYT95_40590, OYT95_42575; aminobutyraldehyde dehydrogenase: OYT95_21910, OYT95_41150.
  1,3-Diaminopropane => 3-Aminopropanal. 1,3-Diaminopropane + Oxygen + H2O <=> 3-Aminopropanal + Ammonia + Hydrogen peroxide (R03139, EC 1.4.3.21). Catalysed by primary-amine oxidase: OYT95_08640, OYT95_24475, OYT95_25505.

Name of this pathway: beta-Alanine metabolism - Rhodococcus sp. JS3073
KEGG pathway rhjs00410
Class: Metabolism > Metabolism of other amino acids
